A KEGG organism pathway
Organism: Halomonas halophila (Prokaryotes > Bacteria > other Gammaproteobacteria > Halomonas) (part 8 of 8)
Derived from the reference map by orthology, which does not show that the pathway is active here.

## Further reactions
sn-Glycerol 3-phosphate <=> Glycerone phosphate. sn-Glycerol 3-phosphate + NADP+ <=> Glycerone phosphate + NADPH + H+ (R00844, EC 1.1.1.94). Catalysed by glycerol-3-phosphate dehydrogenase (NAD(P)+): QWG60_12770.
sn-Glycerol 3-phosphate <=> Glycerol. ATP + Glycerol <=> ADP + sn-Glycerol 3-phosphate (R00847, EC 2.7.1.30). Catalysed by glycerol kinase: glpK (QWG60_07555).
sn-Glycerol 3-phosphate <=> Glycerone phosphate. sn-Glycerol 3-phosphate + FAD <=> Glycerone phosphate + FADH2 (R00848, EC 1.1.5.3). Catalysed by glycerol-3-phosphate dehydrogenase: glpD (QWG60_07545).
sn-Glycerol 3-phosphate <=> 1-Acyl-sn-glycerol 3-phosphate. Acyl phosphate + sn-Glycerol 3-phosphate <=> 1-Acyl-sn-glycerol 3-phosphate + Orthophosphate (R12241, EC 2.3.1.275). Catalysed by acyl phosphate:glycerol-3-phosphate acyltransferase: plsY (QWG60_13065).
1,2-Diacyl-sn-glycerol <=> Phosphatidate. ATP + 1,2-Diacyl-sn-glycerol <=> ADP + Phosphatidate (R02240, EC 2.7.1.107). Catalysed by diacylglycerol kinase (ATP): QWG60_01655.
5-Dehydro-4-deoxy-D-glucuronate <=> (4S)-4,6-Dihydroxy-2,5-dioxohexanoate (R04383, EC 5.3.1.17). Catalysed by 4-deoxy-L-threo-5-hexosulose-uronate ketol-isomerase: kduI (QWG60_05085).
Ethanolamine <=> Acetaldehyde. Ethanolamine <=> Acetaldehyde + Ammonia (R00749, EC 4.3.1.7). Catalysed by ethanolamine ammonia-lyase large subunit: QWG60_12525; ethanolamine ammonia-lyase small subunit: eutC (QWG60_12520).
CDP-diacylglycerol <=> Phosphatidylglycerophosphate. CDP-diacylglycerol + sn-Glycerol 3-phosphate <=> CMP + Phosphatidylglycerophosphate (R01801, EC 2.7.8.5). Catalysed by CDP-diacylglycerol---glycerol-3-phosphate 3-phosphatidyltransferase: pgsA (QWG60_09770).
Cardiolipin <=> Phosphatidylglycerol. 2 Phosphatidylglycerol <=> Cardiolipin + Glycerol (R07390, EC 2.7.8.-). Catalysed by cardiolipin synthase A/B: cls (QWG60_08205), QWG60_13515.
Cardiolipin <=> Phosphatidylglycerol. Phosphatidylglycerol + Phosphatidylethanolamine <=> Cardiolipin + Ethanolamine (R11062, EC 2.7.8.-). Catalysed by cardiolipin synthase C: family.
D-Glucose 6-phosphate <=> D-Glucose. ATP + D-Glucose <=> ADP + D-Glucose 6-phosphate (R00299, EC 2.7.1.2). Catalysed by glucokinase: glk.
D-Glucose 6-phosphate <=> D-Fructose 6-phosphate (R00771, EC 5.3.1.9). Catalysed by glucose-6-phosphate isomerase: pgi.
Glutathione <=> Cys-Gly. Glutathione + H2O <=> Cys-Gly + L-Glutamate (R00494, EC 3.4.19.13). Catalysed by gamma-glutamyltranspeptidase / glutathione hydrolase: ggt (QWG60_12580).
Cys-Gly <=> Glycine + L-Cysteine. Cys-Gly + H2O <=> L-Cysteine + Glycine (R00899, EC 3.4.11.1, 3.4.11.2, 3.4.13.-). Catalysed by leucyl aminopeptidase: QWG60_02035; aminopeptidase N: pepN (QWG60_12845); dipeptidase D: QWG60_01550.
Glutathione <=> (5-L-Glutamyl)-L-amino acid. Glutathione + L-Amino acid <=> Cys-Gly + (5-L-Glutamyl)-L-amino acid (R01262, EC 2.3.2.2). Catalysed by gamma-glutamyltranspeptidase / glutathione hydrolase: ggt.
Glutathione <=> R-S-Glutathione. RX + Glutathione <=> Halide + R-S-Glutathione (R03522, EC 2.5.1.18). Catalysed by glutathione S-transferase: QWG60_06770, QWG60_09490.
R-S-Glutathione <=> R-S-Cysteinylglycine. R-S-Glutathione + H2O <=> R-S-Cysteinylglycine + L-Glutamate (R03916, EC 2.3.2.2). Catalysed by gamma-glutamyltranspeptidase / glutathione hydrolase: ggt.
R-S-Cysteinylglycine <=> S-Substituted L-cysteine. R-S-Cysteinylglycine + H2O <=> S-Substituted L-cysteine + Glycine (R04951, EC 3.4.11.1, 3.4.11.2, 3.4.13.-). Catalysed by leucyl aminopeptidase: QWG60_02035; aminopeptidase N: pepN; dipeptidase D: QWG60_01550.
Glutathione disulfide <=> Glutathione. 2 Glutathione + NADP+ <=> Glutathione disulfide + NADPH + H+ (R00115, EC 1.8.1.7). Catalysed by glutathione reductase (NADPH): gorA (QWG60_08400).
Glutathione <=> 5-Oxoproline + Cys-Gly. Glutathione <=> Cys-Gly + 5-Oxoproline (R11861, EC 4.3.2.7). Catalysed by glutathione-specific gamma-glutamylcyclotransferase: QWG60_04840.
Glutathione disulfide <=> Glutathione. Hydrogen peroxide + 2 Glutathione <=> Glutathione disulfide + 2 H2O (R00274, EC 1.11.1.9). Catalysed by glutathione peroxidase: QWG60_02330.
Glutathione disulfide <=> Glutathione. 2 Glutathione + ROOH <=> Glutathione disulfide + H2O + ROH (R12578, EC 1.11.1.27). Catalysed by glutaredoxin/glutathione-dependent peroxiredoxin: QWG60_04970.
Nitroalkane <=> Nitrite. Ethylnitronate + Oxygen + Reduced FMN <=> Acetaldehyde + Nitrite + FMN + H2O (R00025, EC 1.13.12.16). Catalysed by nitronate monooxygenase: QWG60_02635.
Pyridoxal <=> Pyridoxal phosphate. Pyridoxal phosphate + H2O <=> Pyridoxal + Orthophosphate (R00173, EC 3.1.3.74). Catalysed by sugar-phosphatase / pyridoxal phosphatase: QWG60_06060.
(R)-Malate <=> Pyruvate. (R)-Malate + NAD+ <=> Pyruvate + CO2 + NADH + H+ (R00215, EC 1.1.1.83). Catalysed by tartrate dehydrogenase/decarboxylase / D-malate dehydrogenase: QWG60_02975.
4-Hydroxy-2-oxoglutarate <=> Glyoxylate. 4-Hydroxy-2-oxoglutarate <=> Pyruvate + Glyoxylate (R00470, EC 4.1.3.42). Catalysed by 2-dehydro-3-deoxyphosphogluconate aldolase / (4S)-4-hydroxy-2-oxoglutarate aldolase: QWG60_03625.
L-Asparagine <=> L-Aspartate. L-Asparagine + H2O <=> L-Aspartate + Ammonia (R00485, EC 3.5.1.1). Catalysed by L-asparaginase: QWG60_07735.
ITP <=> IMP. ITP + H2O <=> IMP + Diphosphate (R00720, EC 3.6.1.66). Catalysed by XTP/dITP diphosphohydrolase: QWG60_16765; nucleoside triphosphate diphosphatase: mazG.
ITP <=> IDP. ATP + IDP <=> ADP + ITP (R00722, EC 2.7.4.6). Catalysed by nucleoside-diphosphate kinase: ndk.
Ethanol <=> Acetaldehyde. Ethanol + NADP+ <=> Acetaldehyde + NADPH + H+ (R00746, EC 1.1.1.2). Catalysed by alcohol dehydrogenase (NADP+): QWG60_09955.
Ethanol <=> Acetaldehyde. Ethanol + NAD+ <=> Acetaldehyde + NADH + H+ (R00754, EC 1.1.1.1). Catalysed by S-(hydroxymethyl)glutathione dehydrogenase / alcohol dehydrogenase: QWG60_13020; alcohol dehydrogenase, propanol-preferring: adhP, QWG60_11950; alcohol / (R,R)-butanediol / aldehyde dehydrogenase: QWG60_05550.
D-Ribose <=> D-Ribose 5-phosphate. ATP + D-Ribose <=> ADP + D-Ribose 5-phosphate (R01051, EC 2.7.1.15). Catalysed by ribokinase: QWG60_08240.
ADP-ribose <=> D-Ribose 5-phosphate. ADP-ribose + H2O <=> AMP + D-Ribose 5-phosphate (R01054, EC 3.6.1.13, 3.6.1.-). Catalysed by ADP-ribose diphosphatase: QWG60_04070; ADP compounds hydrolase: nudE (QWG60_03915).
2-Oxosuccinamate <=> Oxaloacetate. 2-Oxosuccinamate + H2O <=> Oxaloacetate + Ammonia (R00348, EC 3.5.1.3). Catalysed by omega-amidase: QWG60_08810.
5-Methylcytosine <=> Thymine. 5-Methylcytosine + H2O <=> Thymine + Ammonia (R01411, EC 3.5.4.1). Catalysed by cytosine/creatinine deaminase: QWG60_12195.
D-Xylose <=> D-Xylonolactone. D-Xylose + NAD+ <=> D-Xylonolactone + NADH + H+ (R01429, EC 1.1.1.175). Catalysed by D-xylose 1-dehydrogenase: QWG60_01135.
D-Xylonolactone <=> D-Xylonate. D-Xylonolactone + H2O <=> D-Xylonate (R02427, EC 3.1.1.110). Catalysed by xylono-1,5-lactonase: QWG60_05160.
D-Xylonate <=> 2-Dehydro-3-deoxy-D-xylonate. D-Xylonate <=> 2-Dehydro-3-deoxy-D-xylonate + H2O (R02429, EC 4.2.1.82). Catalysed by xylonate dehydratase: QWG60_01145, QWG60_05205.
Cob(I)alamin <=> Cobamide coenzyme. ATP + Cob(I)alamin <=> Triphosphate + Cobamide coenzyme (R01492, EC 2.5.1.17). Catalysed by cob(I)alamin adenosyltransferase: cobO.
Deoxycytidine <=> dCMP. dCMP + H2O <=> Deoxycytidine + Orthophosphate (R01664, EC 3.1.3.5). Catalysed by 5'/3'-nucleotidase: surE.
Pyridoxal <=> Pyridoxamine. Pyridoxamine + H2O + Oxygen <=> Pyridoxal + Ammonia + Hydrogen peroxide (R01710, EC 1.4.3.5). Catalysed by pyridoxamine 5'-phosphate oxidase: pdxH.
Pyridoxal <=> Pyridoxine. Pyridoxine + Oxygen <=> Pyridoxal + Hydrogen peroxide (R01711, EC 1.4.3.5). Catalysed by pyridoxamine 5'-phosphate oxidase: pdxH.
(R)-S-Lactoylglutathione <=> (R)-Lactate. (R)-S-Lactoylglutathione + H2O <=> Glutathione + (R)-Lactate (R01736, EC 3.1.2.6). Catalysed by hydroxyacylglutathione hydrolase: gloB (QWG60_08770).
O-Acetyl-L-homoserine <=> L-Homoserine. Acetyl-CoA + L-Homoserine <=> CoA + O-Acetyl-L-homoserine (R01776, EC 2.3.1.31). Catalysed by homoserine O-acetyltransferase/O-succinyltransferase: QWG60_15600.
Quinate <=> 3-Dehydroquinate. Quinate + NAD+ <=> 3-Dehydroquinate + NADH + H+ (R01872, EC 1.1.1.24). Catalysed by quinate/shikimate dehydrogenase (NAD+): QWG60_01680.
(S)-Lactaldehyde <=> (S)-Lactate. (S)-Lactaldehyde + NAD+ + H2O <=> (S)-Lactate + NADH + H+ (R01446, EC 1.2.1.22). Catalysed by lactaldehyde dehydrogenase / glycolaldehyde dehydrogenase: aldA.
Nicotinamide-beta-riboside <=> Nicotinamide. Nicotinamide-beta-riboside + Orthophosphate <=> Nicotinamide + alpha-D-Ribose 1-phosphate (R02294, EC 2.4.2.1). Catalysed by purine-nucleoside phosphorylase: deoD.
Nicotinamide-beta-riboside <=> Nicotinamide D-ribonucleotide. Nicotinamide D-ribonucleotide + H2O <=> Nicotinamide-beta-riboside + Orthophosphate (R02323, EC 3.1.3.5). Catalysed by 5'/3'-nucleotidase: surE.
Nicotinamide D-ribonucleotide <=> NAD+. NAD+ + H2O <=> AMP + Nicotinamide D-ribonucleotide (R00103, EC 3.6.1.22, 3.6.1.9). Catalysed by NAD+ diphosphatase: nudC; nucleoside triphosphate diphosphatase: mazG.
Nicotinamide D-ribonucleotide <=> NAD+. ATP + Nicotinamide D-ribonucleotide <=> Diphosphate + NAD+ (R00137, EC 2.7.7.1, 2.7.7.18). Catalysed by nicotinate-nucleotide adenylyltransferase: nadD; bifunctional NMN adenylyltransferase/nudix hydrolase: QWG60_08215.
Nicotinamide D-ribonucleotide <=> Nicotinate D-ribonucleotide. Nicotinamide D-ribonucleotide + H2O <=> Nicotinate D-ribonucleotide + Ammonia (R02322, EC 3.5.1.42). Catalysed by nicotinamide-nucleotide amidase: QWG60_14185.
L-Rhamnofuranose <=> L-Rhamnono-1,4-lactone. L-Rhamnofuranose + NAD+ <=> L-Rhamnono-1,4-lactone + NADH + H+ (R03942, EC 1.1.1.173). Catalysed by L-rhamnose 1-dehydrogenase: QWG60_05015.
L-Rhamnonate <=> 2-Dehydro-3-deoxy-L-rhamnonate. L-Rhamnonate <=> 2-Dehydro-3-deoxy-L-rhamnonate + H2O (R03774, EC 4.2.1.90). Catalysed by L-rhamnonate dehydratase: rhmD (QWG60_05000).
Deoxycytidine <=> Deoxyuridine. Deoxycytidine + H2O <=> Deoxyuridine + Ammonia (R02485, EC 3.5.4.5). Catalysed by cytidine deaminase: cdd.
Deoxyuridine <=> dUMP. dUMP + H2O <=> Deoxyuridine + Orthophosphate (R02102, EC 3.1.3.5). Catalysed by 5'/3'-nucleotidase: surE.
Deoxyuridine <=> Uracil. Deoxyuridine + Orthophosphate <=> Uracil + 2-Deoxy-D-ribose 1-phosphate (R02484, EC 2.4.2.4, 2.4.2.1). Catalysed by thymidine phosphorylase: deoA, QWG60_12270; purine-nucleoside phosphorylase: deoD.
(R)-Lactaldehyde <=> Methylglyoxal. (R)-Lactaldehyde + NAD+ <=> Methylglyoxal + NADH + H+ (R02527, EC 1.1.1.79). Catalysed by glyoxylate/hydroxypyruvate reductase: QWG60_03425.
(R)-S-Lactoylglutathione <=> Methylglyoxal. (R)-S-Lactoylglutathione <=> Glutathione + Methylglyoxal (R02530, EC 4.4.1.5). Catalysed by lactoylglutathione lyase: gloA (QWG60_00830), QWG60_02000.
2-Keto-D-gluconic acid <=> 6-Phospho-2-dehydro-D-gluconate. ATP + 2-Keto-D-gluconic acid <=> ADP + 6-Phospho-2-dehydro-D-gluconate (R02658, EC 2.7.1.13). Catalysed by dehydrogluconokinase: QWG60_01165.
6-Phospho-2-dehydro-D-gluconate <=> 6-Phospho-D-gluconate. 6-Phospho-D-gluconate + NAD+ <=> 6-Phospho-2-dehydro-D-gluconate + NADH + H+ (R02032, EC 1.1.1.43). Catalysed by phosphogluconate 2-dehydrogenase: QWG60_01160, QWG60_12750.
6-Phospho-2-dehydro-D-gluconate <=> 6-Phospho-D-gluconate. 6-Phospho-D-gluconate + NADP+ <=> 6-Phospho-2-dehydro-D-gluconate + NADPH + H+ (R02034, EC 1.1.1.43). Catalysed by phosphogluconate 2-dehydrogenase: QWG60_01160, QWG60_12750.
beta-D-Fructose 6-phosphate <=> alpha-D-Glucose 6-phosphate. alpha-D-Glucose 6-phosphate <=> beta-D-Fructose 6-phosphate (R02740, EC 5.3.1.9). Catalysed by glucose-6-phosphate isomerase: pgi.
2-Deoxy-D-ribose 1-phosphate <=> 2-Deoxy-D-ribose 5-phosphate (R02749, EC 5.4.2.7). Catalysed by phosphopentomutase: QWG60_05400.
2-Deoxy-D-ribose 5-phosphate <=> D-Glyceraldehyde 3-phosphate. 2-Deoxy-D-ribose 5-phosphate <=> D-Glyceraldehyde 3-phosphate + Acetaldehyde (R01066, EC 4.1.2.4). Catalysed by deoxyribose-phosphate aldolase: deoC (QWG60_05410).
2-Deoxy-D-ribose 5-phosphate <=> Deoxyribose. 2-Deoxy-D-ribose 5-phosphate + ADP <=> Deoxyribose + ATP (R02750, EC 2.7.1.15). Catalysed by ribokinase: QWG60_08240.
3-Oxoacyl-[acyl-carrier protein] <=> (3R)-3-Hydroxyacyl-[acyl-carrier protein]. (3R)-3-Hydroxyacyl-[acyl-carrier protein] + NADP+ <=> 3-Oxoacyl-[acyl-carrier protein] + NADPH + H+ (R02767, EC 1.1.1.100). Catalysed by 3-oxoacyl-[acyl-carrier protein] reductase: QWG60_09835, fabG.
(3R)-3-Hydroxyacyl-[acyl-carrier protein] <=> trans-2,3-Dehydroacyl-[acyl-carrier protein]. (3R)-3-Hydroxyacyl-[acyl-carrier protein] <=> trans-2,3-Dehydroacyl-[acyl-carrier protein] + H2O (R10208, EC 4.2.1.59). Catalysed by 3-hydroxyacyl-[acyl-carrier protein] dehydratase / trans-2-decenoyl-[acyl-carrier protein] isomerase: fabA; 3-hydroxyacyl-[acyl-carrier-protein] dehydratase: fabZ.
UDP-N-acetylmuramoyl-L-alanine <=> UDP-N-acetylmuramoyl-L-alanyl-D-glutamate. ATP + UDP-N-acetylmuramoyl-L-alanine + D-Glutamate <=> ADP + Orthophosphate + UDP-N-acetylmuramoyl-L-alanyl-D-glutamate (R02783, EC 6.3.2.9). Catalysed by UDP-N-acetylmuramoylalanine--D-glutamate ligase: murD (QWG60_10880).
UDP-N-acetylmuramoyl-L-alanyl-gamma-D-glutamyl-L-lysine <=> UDPMurNAc(oyl-L-Ala-D-gamma-Glu-L-Lys-D-Ala-D-Ala). ATP + UDP-N-acetylmuramoyl-L-alanyl-gamma-D-glutamyl-L-lysine + D-Alanyl-D-alanine <=> ADP + Orthophosphate + UDPMurNAc(oyl-L-Ala-D-gamma-Glu-L-Lys-D-Ala-D-Ala) (R04573, EC 6.3.2.10). Catalysed by UDP-N-acetylmuramoyl-tripeptide--D-alanyl-D-alanine ligase: murF.
UDPMurNAc(oyl-L-Ala-D-gamma-Glu-L-Lys-D-Ala-D-Ala) <=> MurAc(oyl-L-Ala-D-gamma-Glu-L-Lys-D-Ala-D-Ala)-diphospho-undecaprenol. UDPMurNAc(oyl-L-Ala-D-gamma-Glu-L-Lys-D-Ala-D-Ala) + di-trans,poly-cis-Undecaprenyl phosphate <=> UMP + MurAc(oyl-L-Ala-D-gamma-Glu-L-Lys-D-Ala-D-Ala)-diphospho-undecaprenol (R05629, EC 2.7.8.13). Catalysed by phospho-N-acetylmuramoyl-pentapeptide-transferase: mraY.
MurAc(oyl-L-Ala-D-gamma-Glu-L-Lys-D-Ala-D-Ala)-diphospho-undecaprenol <=> Undecaprenyl-diphospho-N-acetylmuramoyl-(N-acetylglucosamine)-L-alanyl-gamma-D-glutamyl-L-lysyl-D-alanyl-D-alanine. MurAc(oyl-L-Ala-D-gamma-Glu-L-Lys-D-Ala-D-Ala)-diphospho-undecaprenol + UDP-N-acetyl-alpha-D-glucosamine <=> Undecaprenyl-diphospho-N-acetylmuramoyl-(N-acetylglucosamine)-L-alanyl-gamma-D-glutamyl-L-lysyl-D-alanyl-D-alanine + UDP (R05662, EC 2.4.1.227). Catalysed by UDP-N-acetylglucosamine--N-acetylmuramyl-(pentapeptide) pyrophosphoryl-undecaprenol N-acetylglucosamine transferase: murG.
XTP <=> Xanthosine 5'-phosphate. XTP + H2O <=> Xanthosine 5'-phosphate + Diphosphate (R02720, EC 3.6.1.66). Catalysed by XTP/dITP diphosphohydrolase: QWG60_16765.
Pantetheine <=> Pantetheine 4'-phosphate. ATP + Pantetheine <=> ADP + Pantetheine 4'-phosphate (R02971, EC 2.7.1.33). Catalysed by type III pantothenate kinase: QWG60_15525.
UDP-N-acetylmuramoyl-L-alanine <=> UDP-N-acetylmuramate. ATP + UDP-N-acetylmuramate + L-Alanine <=> ADP + Orthophosphate + UDP-N-acetylmuramoyl-L-alanine (R03193, EC 6.3.2.8). Catalysed by UDP-N-acetylmuramate--alanine ligase: murC (QWG60_10865).
4-Trimethylammoniobutanoate <=> Carnitine. 4-Trimethylammoniobutanoate + 2-Oxoglutarate + Oxygen <=> Carnitine + Succinate + CO2 (R02397, EC 1.14.11.1). Catalysed by gamma-butyrobetaine dioxygenase: QWG60_02995, QWG60_09620, QWG60_09630.
2-Carboxy-2,5-dihydro-5-oxofuran-2-acetate <=> 3-Carboxy-cis,cis-muconate (R03307, EC 5.5.1.2). Catalysed by 3-carboxy-cis,cis-muconate cycloisomerase: QWG60_01725.
3-Carboxy-cis,cis-muconate <=> 3,4-Dihydroxybenzoate. 3,4-Dihydroxybenzoate + Oxygen <=> 3-Carboxy-cis,cis-muconate (R01631, EC 1.13.11.3). Catalysed by protocatechuate 3,4-dioxygenase, alpha subunit: pcaG (QWG60_01760); protocatechuate 3,4-dioxygenase, beta subunit: pcaH (QWG60_01755).
2-Carboxy-2,5-dihydro-5-oxofuran-2-acetate <=> 2-Oxo-2,3-dihydrofuran-5-acetate. 2-Carboxy-2,5-dihydro-5-oxofuran-2-acetate <=> 2-Oxo-2,3-dihydrofuran-5-acetate + CO2 (R03470, EC 4.1.1.44). Catalysed by 4-carboxymuconolactone decarboxylase: QWG60_02725, QWG60_11690; 3-oxoadipate enol-lactonase / 4-carboxymuconolactone decarboxylase: QWG60_01745.
3'-AMP <=> Adenosine. 3'-AMP + H2O <=> Adenosine + Orthophosphate (R01562, EC 3.1.3.6). Catalysed by 5'/3'-nucleotidase: surE.
3'-UMP <=> Uridine. 3'-UMP + H2O <=> Uridine + Orthophosphate (R01877, EC 3.1.3.6). Catalysed by 5'/3'-nucleotidase: surE.
Carbamate <=> Carbamoyl phosphate. ATP + Carbamate <=> ADP + Carbamoyl phosphate (R01395, EC 6.3.5.5). Catalysed by carbamoyl-phosphate synthase large subunit: carB; carbamoyl-phosphate synthase small subunit: carA.
L-Selenocysteine <=> L-Alanine + Hydrogen selenide. L-Selenocysteine + Reduced acceptor <=> Hydrogen selenide + L-Alanine + Acceptor (R03599, EC 4.4.1.16). Catalysed by cysteine desulfurase / selenocysteine lyase: QWG60_12090.
Hydrogen selenide <=> Selenophosphoric acid. ATP + Hydrogen selenide + H2O <=> AMP + Selenophosphoric acid + Orthophosphate (R03595, EC 2.7.9.3). Catalysed by selenide, water dikinase: selD (QWG60_01380).
Glutaminyl-tRNA <=> L-Glutamine. ATP + L-Glutamine + tRNA(Gln) <=> AMP + Diphosphate + Glutaminyl-tRNA (R03652, EC 6.1.1.18). Catalysed by glutaminyl-tRNA synthetase: QWG60_08925.
Phylloquinone <=> Phylloquinol. Phylloquinone + NADH + H+ <=> Phylloquinol + NAD+ (R03816, EC 1.6.5.2). Catalysed by NAD(P)H dehydrogenase (quinone): wrbA.
Glutaminyl-tRNA <=> L-Glutamyl-tRNA(Gln). Glutaminyl-tRNA + L-Glutamate + Orthophosphate + ADP <=> L-Glutamyl-tRNA(Gln) + L-Glutamine + ATP + H2O (R03905, EC 6.3.5.7). Catalysed by aspartyl-tRNA(Asn)/glutamyl-tRNA(Gln) amidotransferase subunit A: QWG60_10125, gatA (QWG60_11150); aspartyl-tRNA(Asn)/glutamyl-tRNA(Gln) amidotransferase subunit B: gatB (QWG60_11155); aspartyl-tRNA(Asn)/glutamyl-tRNA(Gln) amidotransferase subunit C: gatC (QWG60_11145).
3'-CMP <=> Cytidine. 3'-CMP + H2O <=> Cytidine + Orthophosphate (R02370, EC 3.1.3.6). Catalysed by 5'/3'-nucleotidase: surE.
2-Hydroxyglutarate <=> 2-Hydroxyglutaryl-CoA. Acetyl-CoA + 2-Hydroxyglutarate <=> Acetate + 2-Hydroxyglutaryl-CoA (R04000, EC 2.8.3.12). Catalysed by glutaconate CoA-transferase, subunit A: QWG60_01730; glutaconate CoA-transferase, subunit B: QWG60_01735.
3-Hydroxyisovaleryl-CoA <=> 3-Methylcrotonyl-CoA. 3-Hydroxyisovaleryl-CoA <=> 3-Methylcrotonyl-CoA + H2O (R04137, EC 4.2.1.17). Catalysed by 3-hydroxyacyl-CoA dehydrogenase / enoyl-CoA hydratase / 3-hydroxybutyryl-CoA epimerase / enoyl-CoA isomerase: fadB.
(2S,3S)-3-Hydroxy-2-methylbutanoyl-CoA <=> 2-Methylacetoacetyl-CoA. (2S,3S)-3-Hydroxy-2-methylbutanoyl-CoA + NAD+ <=> 2-Methylacetoacetyl-CoA + NADH + H+ (R04203, EC 1.1.1.35). Catalysed by 3-hydroxyacyl-CoA dehydrogenase / enoyl-CoA hydratase / 3-hydroxybutyryl-CoA epimerase / enoyl-CoA isomerase: fadB.
(2S,3S)-3-Hydroxy-2-methylbutanoyl-CoA <=> 2-Methylbut-2-enoyl-CoA. (2S,3S)-3-Hydroxy-2-methylbutanoyl-CoA <=> 2-Methylbut-2-enoyl-CoA + H2O (R04204, EC 4.2.1.17). Catalysed by 3-hydroxyacyl-CoA dehydrogenase / enoyl-CoA hydratase / 3-hydroxybutyryl-CoA epimerase / enoyl-CoA isomerase: fadB.
trans-3-Hydroxy-L-proline <=> 1-Pyrroline-2-carboxylate. trans-3-Hydroxy-L-proline <=> 1-Pyrroline-2-carboxylate + H2O (R04374, EC 4.2.1.77). Catalysed by trans-L-3-hydroxyproline dehydratase: QWG60_09895.
L-Selenocystathionine <=> Selenohomocysteine. L-Selenocystathionine + H2O <=> Selenohomocysteine + Ammonia + Pyruvate (R04941, EC 4.4.1.13). Catalysed by cysteine-S-conjugate beta-lyase: QWG60_14830.
Selenohomocysteine <=> L-Selenomethionine. Selenohomocysteine + 5-Methyltetrahydropteroyltri-L-glutamate <=> L-Selenomethionine + Tetrahydropteroyltri-L-glutamate (R09365, EC 2.1.1.13). Catalysed by 5-methyltetrahydrofolate--homocysteine methyltransferase: metH.
L-Selenomethionine <=> Selenomethionyl-tRNA(Met). ATP + L-Selenomethionine + tRNA(Met) <=> AMP + Diphosphate + Selenomethionyl-tRNA(Met) (R04773, EC 6.1.1.10). Catalysed by methionyl-tRNA synthetase: metG (QWG60_09470).
Guanosine 3'-phosphate <=> Guanosine. Guanosine 3'-phosphate + H2O <=> Guanosine + Orthophosphate (R02148, EC 3.1.3.6). Catalysed by 5'/3'-nucleotidase: surE.
trans-3-Chloroallyl aldehyde <=> trans-3-Chloro-2-propene-1-ol. trans-3-Chloro-2-propene-1-ol + NAD+ <=> trans-3-Chloroallyl aldehyde + NADH + H+ (R05233, EC 1.1.1.1). Catalysed by S-(hydroxymethyl)glutathione dehydrogenase / alcohol dehydrogenase: QWG60_13020; alcohol dehydrogenase, propanol-preferring: adhP, QWG60_11950.
cis-3-Chloroallyl aldehyde <=> cis-3-Chloro-2-propene-1-ol. cis-3-Chloro-2-propene-1-ol + NAD+ <=> cis-3-Chloroallyl aldehyde + NADH + H+ (R05234, EC 1.1.1.1). Catalysed by S-(hydroxymethyl)glutathione dehydrogenase / alcohol dehydrogenase: QWG60_13020; alcohol dehydrogenase, propanol-preferring: adhP, QWG60_11950.
Chloroacetic acid <=> Glycolate. Chloroacetic acid + H2O <=> Glycolate + Hydrochloric acid (R05287, EC 3.8.1.2). Catalysed by 2-haloacid dehalogenase: QWG60_03485.
D-Galactarate <=> 5-Dehydro-4-deoxy-D-glucarate. D-Galactarate <=> 5-Dehydro-4-deoxy-D-glucarate + H2O (R05608, EC 4.2.1.42). Catalysed by galactarate dehydratase: garD (QWG60_12725).
Cobalt-precorrin 3 <=> Cobalt-precorrin 4. Cobalt-precorrin 3 + S-Adenosyl-L-methionine <=> Cobalt-precorrin 4 + S-Adenosyl-L-homocysteine (R05809, EC 2.1.1.131). Catalysed by precorrin-3B C17-methyltransferase / cobalt-factor III methyltransferase: cobJ.
(R,R)-Tartaric acid <=> 2-Hydroxy-3-oxosuccinate. (R,R)-Tartaric acid + NAD+ <=> 2-Hydroxy-3-oxosuccinate + NADH + H+ (R06180, EC 1.1.1.93). Catalysed by tartrate dehydrogenase/decarboxylase / D-malate dehydrogenase: QWG60_02975.
L-Rhamnose <=> L-Rhamnono-1,4-lactone. L-Rhamnose + NADP+ <=> L-Rhamnono-1,4-lactone + NADPH + H+ (R10788, EC 1.1.1.377, 1.1.1.378). Catalysed by L-rhamnose 1-dehydrogenase: QWG60_05015.
(S)-2-Aminobutanoate <=> 2-Oxobutanoate. (S)-2-Aminobutanoate + 2-Oxoglutarate <=> 2-Oxobutanoate + L-Glutamate (R10991, EC 2.6.1.42). Catalysed by branched-chain amino acid aminotransferase: QWG60_02030.
(S)-2-Aminobutanoate <=> gamma-L-Glutamyl-L-2-aminobutyrate. ATP + L-Glutamate + (S)-2-Aminobutanoate <=> ADP + Orthophosphate + gamma-L-Glutamyl-L-2-aminobutyrate (R10993, EC 6.3.2.2). Catalysed by glutamate---cysteine ligase: gshA.
gamma-L-Glutamyl-L-2-aminobutyrate <=> Ophthalmate. ATP + gamma-L-Glutamyl-L-2-aminobutyrate + Glycine <=> ADP + Orthophosphate + Ophthalmate (R10994, EC 6.3.2.3). Catalysed by glutathione synthase: gshB.
L-Rhamnose <=> L-Rhamnono-1,4-lactone. L-Rhamnose + NAD+ <=> L-Rhamnono-1,4-lactone + NADH + H+ (R10995, EC 1.1.1.378). Catalysed by L-rhamnose 1-dehydrogenase: QWG60_05015.
H. pylori KDO2-lipid IVA <=> Stearoyl-KDO2-lipid IVA. Octadecanoyl-[acyl-carrier protein] + H. pylori KDO2-lipid IVA <=> Stearoyl-KDO2-lipid IVA + Acyl-carrier protein (R12193, EC 2.3.1.-). Catalysed by Kdo2-lipid IVA lauroyltransferase/acyltransferase: lpxL.
Acyl-[acyl-carrier protein] <=> Acyl phosphate. Acyl-[acyl-carrier protein] + Orthophosphate <=> Acyl phosphate + Acyl-carrier protein (R12240, EC 2.3.1.274). Catalysed by phosphate acyltransferase: plsX (QWG60_10705).
Acyl-[acyl-carrier protein] + Malonyl-[acyl-carrier protein] <=> 3-Oxoacyl-[acyl-carrier protein] + CO2 + Acyl-carrier protein (R02768, EC 2.3.1.179, 2.3.1.41). Catalysed by 3-oxoacyl-[acyl-carrier-protein] synthase I: fabB; 3-oxoacyl-[acyl-carrier-protein] synthase II: fabF.

## Other genes on the map
ccoN (QWG60_13405): cytochrome-c oxidase, cbb3-type subunit I [K00404; EC 7.1.1.9]
ccoO (QWG60_13410): cytochrome-c oxidase, cbb3-type subunit II [K00405]
ccoP (QWG60_13420): cytochrome-c oxidase, cbb3-type subunit III [K00406]
QWG60_13415: CcoQ/FixQ family Cbb3-type cytochrome c oxidase assembly chaperone [K00407]
petA (QWG60_10965): ubiquinol-cytochrome c reductase iron-sulfur subunit [K00411; EC 7.1.1.8]
QWG60_10960: cytochrome bc complex cytochrome b subunit [K00412]
QWG60_10955: cytochrome c1 [K00413]
atpB (QWG60_16650): F0F1 ATP synthase subunit [K02108]
atpE (QWG60_16645): F0F1 ATP synthase subunit [K02110]
atpA (QWG60_16630): F0F1 ATP synthase subunit alpha [K02111; EC 7.1.2.2, 7.2.2.1]
atpD (QWG60_16620): F0F1 ATP synthase subunit beta [K02112; EC 7.1.2.2, 7.2.2.1]
QWG60_16635: F0F1 ATP synthase subunit delta [K02113]
QWG60_16615: F0F1 ATP synthase subunit epsilon [K02114]
atpG (QWG60_16625): F0F1 ATP synthase subunit gamma [K02115]
ctaD (QWG60_07925): cytochrome c oxidase subunit I [K02274; EC 7.1.1.9]
coxB (QWG60_07920): cytochrome c oxidase subunit II [K02275; EC 7.1.1.9]
QWG60_07930: cytochrome c oxidase subunit 3 [K02276; EC 7.1.1.9]
QWG60_05445: cytochrome o ubiquinol oxidase subunit III [K02299]
cyoD (QWG60_05450): cytochrome o ubiquinol oxidase subunit IV [K02300]
waaF (QWG60_00045): lipopolysaccharide heptosyltransferase II [K02843; EC 2.4.99.24]
QWG60_10900: penicillin-binding transpeptidase domain-containing protein [K03587; EC 3.4.16.4]
mtgA (QWG60_13005): monofunctional biosynthetic peptidoglycan transglycosylase [K03814; EC 2.4.99.28]
QWG60_12560: NAD(P)/FAD-dependent oxidoreductase [K03885; EC 1.6.5.9]
QWG60_14260: penicillin-binding protein 1A [K05366; EC 2.4.99.28, 3.4.16.4]
mrdA (QWG60_06910): penicillin-binding protein 2 [K05515; EC 3.4.16.4]
QWG60_00760: serine hydrolase [K07258; EC 3.4.16.4]
QWG60_06930: D-alanyl-D-alanine carboxypeptidase family protein [K07258; EC 3.4.16.4]
dacB (QWG60_01650): D-alanyl-D-alanine carboxypeptidase/D-alanyl-D-alanine-endopeptidase [K07259; EC 3.4.16.4, 3.4.21.-]
QWG60_00905: C45 family autoproteolytic acyltransferase/hydrolase [K19200]
QWG60_06065: AGE family epimerase/isomerase [K29027; EC 5.3.1.7]
QWG60_01475: fumarylacetoacetate hydrolase family protein [K29029; EC 5.3.2.2]

Name of this pathway: Metabolic pathways - Halomonas halophila
KEGG pathway hhao01100

## Modules complete in this genome
Valine/isoleucine biosynthesis, pyruvate => valine / 2-oxobutanoate => isoleucine (M00019)
Serine biosynthesis, glycerate-3P => serine (M00020)
Cysteine biosynthesis, serine => cysteine (M00021)
Shikimate pathway, phosphoenolpyruvate + erythrose-4P => chorismate (M00022)
Tryptophan biosynthesis, chorismate => tryptophan (M00023)
Riboflavin biosynthesis, plants and bacteria, GTP => riboflavin/FMN/FAD (M00125)
Histidine biosynthesis, PRPP => histidine (M00026)
Ornithine biosynthesis, glutamate => ornithine (M00028)
De novo purine biosynthesis, PRPP + glutamine => IMP (M00048)
Adenine ribonucleotide biosynthesis, IMP => ADP,ATP (M00049)
Guanine ribonucleotide biosynthesis, IMP => GDP,GTP (M00050)
Pyrimidine ribonucleotide biosynthesis, UMP => UDP/UTP,CDP/CTP (M00052)
Cytochrome c oxidase, cbb3-type (M00156)
Ectoine biosynthesis, aspartate => ectoine (M00033)
Deoxyribonucleotide biosynthesis, ADP/GDP/CDP/UDP => dATP/dGTP/dCTP/dUTP (M00053)
Leucine degradation, leucine => acetoacetate + acetyl-CoA (M00036)
beta-Oxidation, acyl-CoA synthesis (M00086)
CMP-KDO biosynthesis, ribulose-5P => CMP-KDO (M00063)
ADP-LDmanHep biosynthesis, sedoheptulose-7P => ADP-LDmanHep (M00064)
Succinate dehydrogenase, prokaryotes (M00149)
Citrate cycle, first carbon oxidation, oxaloacetate => 2-oxoglutarate (M00010)
Citrate cycle, second carbon oxidation, 2-oxoglutarate => oxaloacetate (M00011)
Glyoxylate cycle (M00012)
Glycolysis, core module involving three-carbon compounds (M00002)
Pentose phosphate pathway (Pentose phosphate cycle) (M00004)
PRPP biosynthesis, ribose-5P => PRPP (M00005)
Pentose phosphate pathway, oxidative phase, glucose-6P => ribulose-5P (M00006)
Glycolysis (Embden-Meyerhof pathway), glucose => pyruvate (M00001)
NAD biosynthesis, aspartate => quinolinate => NAD (M00115)
Ubiquinone biosynthesis, prokaryotes, chorismate (+ polyprenyl-PP) => ubiquinol (M00117)
Glutathione biosynthesis, glutamate => glutathione (M00118)
Pantothenate biosynthesis, valine/L-aspartate => pantothenate (M00119)
Pentose phosphate pathway, non-oxidative phase, fructose-6P => ribose-5P (M00007)
Entner-Doudoroff pathway, glucose-6P => glyceraldehyde-3P + pyruvate (M00008)
Citrate cycle (TCA cycle, Krebs cycle) (M00009)
Proline biosynthesis, glutamate => proline (M00015)
Lysine biosynthesis, succinyl-DAP pathway, aspartate => lysine (M00016)
Threonine biosynthesis, aspartate => homoserine => threonine (M00018)
Coenzyme A biosynthesis, pantothenate => CoA (M00120)
Heme biosynthesis, plants and bacteria, glutamate => heme (M00121)
Cobalamin biosynthesis, cobyrinate a,c-diamide => cobalamin (M00122)
Biotin biosynthesis, pimeloyl-ACP/CoA => biotin (M00123)
Pyridoxal phosphate biosynthesis, erythrose-4P => pyridoxal-P (M00124)
Cytochrome bc1 complex respiratory unit (M00151)
Cytochrome c oxidase, prokaryotes (M00155)
UDP-Glc biosynthesis, Glc => UDP-Glc (M00549)
Galactonate degradation, De Ley-Doudoroff pathway, galactonate => glycerate-3P (M00552)
Betaine biosynthesis, choline => betaine (M00555)
Glycine cleavage system (M00621)
Cytochrome o ubiquinol oxidase (M00417)
Dissimilatory nitrate reduction, nitrate => ammonia (M00530)
Isoleucine biosynthesis, threonine => 2-oxobutanoate => isoleucine (M00570)
F-type ATPase, prokaryotes and chloroplasts (M00157)
Leucine biosynthesis, 2-oxoisovalerate => 2-oxoisocaproate (M00432)
Fatty acid biosynthesis, initiation (M00082)
Fatty acid biosynthesis, elongation (M00083)
CAM (Crassulacean acid metabolism), dark (M00168)
Pyruvate oxidation, pyruvate => acetyl-CoA (M00307)
beta-Oxidation (M00087)
Phosphatidylcholine (PC) biosynthesis, PE => PC (M00091)
Phosphatidylethanolamine (PE) biosynthesis, PA => PS => PE (M00093)
Arginine biosynthesis, ornithine => arginine (M00844)
Siroheme biosynthesis, glutamyl-tRNA => siroheme (M00846)
Lipoic acid biosynthesis, plants and bacteria, octanoyl-ACP => dihydrolipoyl-E2/H (M00881)
Molybdenum cofactor biosynthesis, GTP => molybdenum cofactor (M00880)
Pyrimidine deoxyribonucleotide biosynthesis, UDP => dTTP (M00938)
Betaine degradation, bacteria, betaine => pyruvate (M00975)
Proline degradation, proline => glutamate (M00970)
Guanine ribonucleotide degradation, GMP => Urate (M00959)
UDP-GlcNAc biosynthesis, prokaryotes, Fru-6P => UDP-GlcNAc (M00909)
Adenine ribonucleotide degradation, AMP => Urate (M00958)
Ectoine degradation, ectoine => aspartate (M00919)
Thiamine salvage pathway, HMP/HET => TMP (M00899)
UDP-MurNAc biosynthesis, Fru-6P => UDP-MurNAc (M00995)
UDP-GlcA/GalA biosynthesis, UDP-Glc => UDP-GlcA => UDP-GalA (M00999)
UDP-QuiNAc biosynthesis, UDP-GlcNAc => UDP-QuiNAc (M01009)
UDP-MurNAc biosynthesis, anhMurNAc => UDP-MurNAc (M00996)
Methylcitrate cycle (M00982)

## Related pathways
Glycolysis / Gluconeogenesis; Citrate cycle (TCA cycle); Pentose phosphate pathway; Pentose and glucuronate interconversions; Fructose and mannose metabolism; Galactose metabolism; Ascorbate and aldarate metabolism; Fatty acid biosynthesis; Fatty acid degradation; Mycolic acid biosynthesis; Ubiquinone and other terpenoid-quinone biosynthesis; Oxidative phosphorylation; Arginine biosynthesis; Purine metabolism; Pyrimidine metabolism; Alanine, aspartate and glutamate metabolism; Glycine, serine and threonine metabolism; Monobactam biosynthesis; Cysteine and methionine metabolism; Valine, leucine and isoleucine degradation; Valine, leucine and isoleucine biosynthesis; Lysine biosynthesis; Lysine degradation; Penicillin and cephalosporin biosynthesis; Arginine and proline metabolism; Carbapenem biosynthesis; Histidine metabolism; Tyrosine metabolism; Phenylalanine metabolism; Chlorocyclohexane and chlorobenzene degradation; Benzoate degradation; Fluorobenzoate degradation; Tryptophan metabolism; Phenylalanine, tyrosine and tryptophan biosynthesis; Novobiocin biosynthesis; beta-Alanine metabolism; Taurine and hypotaurine metabolism; Selenocompound metabolism; Cyanoamino acid metabolism; D-Amino acid metabolism; Glutathione metabolism; Starch and sucrose metabolism; Amino sugar and nucleotide sugar metabolism; Streptomycin biosynthesis; Lipopolysaccharide biosynthesis; O-Antigen nucleotide sugar biosynthesis; Exopolysaccharide biosynthesis; Peptidoglycan biosynthesis; Teichoic acid biosynthesis; Glycerolipid metabolism; Inositol phosphate metabolism; Glycerophospholipid metabolism; Ether lipid metabolism; alpha-Linolenic acid metabolism; Pyruvate metabolism; Toluene degradation; Chloroalkane and chloroalkene degradation; Naphthalene degradation; Aminobenzoate degradation; Glyoxylate and dicarboxylate metabolism; Nitrotoluene degradation; Propanoate metabolism; Styrene degradation; Butanoate metabolism; C5-Branched dibasic acid metabolism; One carbon pool by folate; Methane metabolism; Carbon fixation by Calvin cycle; Other carbon fixation pathways; Thiamine metabolism; Riboflavin metabolism; Vitamin B6 metabolism; Nicotinate and nicotinamide metabolism; Pantothenate and CoA biosynthesis; Biotin metabolism; Lipoic acid metabolism; Folate biosynthesis; Porphyrin metabolism; Terpenoid backbone biosynthesis; Pinene, camphor and geraniol degradation; Nitrogen metabolism; Sulfur metabolism; Caprolactam degradation; Biosynthesis of various plant secondary metabolites; Biosynthesis of unsaturated fatty acids
